Path2Models BMID000000141756: Pyruvate metabolism
Organism: Corynebacterium diphtheriae (strain HC04)
38 reactions and 49 genes.
The model assigns no subsystems; reactions are grouped by the KEGG pathway of their KEGG reaction, so a group may be only a fragment of its pathway. Arrows are two-way because the pipeline did not curate directions.

- CoA + acetyl phosphate(2-) <=> acetyl-CoA(4-) + phosphate in the intracellular. acetyl-CoA:phosphate acetyltransferase (EC 2.3.1.8), encoded by CDHC04_1977 or MetaCyc_GHZI_2034_MONOMER.
- H2O + acetyl-CoA(4-) + 3-methyl-2-oxobutanoate <=> H(+) + CoA + (2S)-2-isopropylmalate(2-) in the intracellular. acetyl-CoA:3-methyl-2-oxobutanoate C-acetyltransferase (thioester-hydrolysing, carboxymethyl-forming) (EC 2.3.3.13, 4.1.3.12), encoded by CDHC04_0183 or MetaCyc_GHZI_195_MONOMER.
- CoA + pyruvate <=> acetyl-CoA(4-) + formate in the intracellular. Acetyl-CoA:formate C-acetyltransferase (EC 1.97.1.4, 2.3.1.54), encoded by CDHC04_0291 or CDHC04_0278 or CDHC04_0552 or CDHC04_1585 or MetaCyc_GHZI_304_MONOMER or MetaCyc_GHZI_305_MONOMER.
- H(+) + malonyl-CoA(5-) + ADP + phosphate <=> acetyl-CoA(4-) + ATP + bicarbonate in the intracellular. Acetyl-CoA:carbon-dioxide ligase (ADP-forming) (EC 6.4.1.2), encoded by CDHC04_0715 or CDHC04_0556.
- pyruvate + ATP + bicarbonate <=> H(+) + oxaloacetate + ADP + phosphate in the intracellular. Pyruvate:carbon-dioxide ligase (ADP-forming) (EC 6.4.1.1), encoded by CDHC04_0553 or CDHC04_0666 or MetaCyc_GHZI_571_MONOMER.
- H(+) + oxaloacetate + GTP <=> CO(2) + GDP(2-) + phosphoenolpyruvate in the intracellular. GTP:oxaloacetate carboxy-lyase (adding GTP;phosphoenolpyruvate-forming) (EC 4.1.1.32), encoded by CDHC04_2094 or CDHC04_1038 or MetaCyc_GHZI_1067_MONOMER or MetaCyc_GHZI_2155_MONOMER.
- H(+) + H(+) + pyruvate + Thiamine diphosphate <=> CO(2) + 2-Hydroxyethyl-ThPP in the intracellular. pyruvate:thiamin diphosphate acetaldehydetransferase (decarboxylating) (EC 1.2.4.1, 2.2.1.6, 4.1.1.1), encoded by CDHC04_1585 or CDHC04_1015 or CDHC04_1016 or CDHC04_0278 or CDHC04_0552 or MetaCyc_GHZI_1624_MONOMER or MetaCyc_GHZI_1887_MONOMER.
- H(+) + [Dihydrolipoyllysine-residue acetyltransferase] S-acetyldihydrolipoyllysine + Thiamine diphosphate <=> 2-Hydroxyethyl-ThPP + Enzyme N6-(lipoyl)lysine in the intracellular. R03270 (EC 1.2.4.1), encoded by CDHC04_1585 or CDHC04_0278 or CDHC04_0552.
- H(+) + NADH(2-) + Enzyme N6-(lipoyl)lysine <=> dihydrolipoylprotein + NAD(+) in the intracellular. enzyme N6-(dihydrolipoyl)lysine:NAD+ oxidoreductase (EC 1.8.1.4), encoded by CDHC04_0278 or CDHC04_0552 or CDHC04_1551 or CDHC04_1585.
- dihydrolipoylprotein + acetyl-CoA(4-) <=> CoA + [Dihydrolipoyllysine-residue acetyltransferase] S-acetyldihydrolipoyllysine in the intracellular. acetyl-CoA:enzyme N6-(dihydrolipoyl)lysine S-acetyltransferase (EC 2.3.1.12), encoded by CDHC04_0278 or CDHC04_0552 or CDHC04_1585.
- H(+) + NADH(2-) + pyruvate <=> (S)-lactate + NAD(+) in the intracellular. (S)-Lactate:NAD+ oxidoreductase (EC 1.1.1.27), encoded by CDHC04_0337 or CDHC04_2165 or MetaCyc_GHZI_351_MONOMER or MetaCyc_GHZI_2226_MONOMER.
- 2 H(+) + pyruvate + 2 ferrocytochrome c <=> (S)-lactate + 2 ferricytochrome c in the intracellular. (S)-Lactate:ferricytochrome-c 2-oxidoreductase (EC 1.1.2.3), encoded by CDHC04_0337 or CDHC04_2165.
- pyruvate + (S)-malate <=> (S)-lactate + oxaloacetate in the intracellular. (S)-Lactate:oxaloacetate oxidoreductase (EC 1.1.99.7), encoded by CDHC04_0337 or CDHC04_2165.
- H2O + (S)-lactaldehyde + NAD(+) <=> 2 H(+) + NADH(2-) + (S)-lactate in the intracellular. (S)-lactaldehyde:NAD+ oxidoreductase (EC 1.2.1.-, 1.2.1.21, 1.2.1.22), encoded by MetaCyc_GHZI_777_MONOMER.
- H(+) + NADH(2-) + oxaloacetate <=> NAD(+) + (S)-malate in the intracellular. (S)-malate:NAD+ oxidoreductase (EC 1.1.1.299, 1.1.1.37, 1.1.1.38), encoded by CDHC04_1694.
- H2O + fumarate(2-) <=> (S)-malate in the intracellular. (S)-malate hydro-lyase (fumarate-forming) (EC 4.2.1.2), encoded by CDHC04_0852 or MetaCyc_GHZI_877_MONOMER.
- H(+) + FAD + (S)-malate <=> H(+) + FADH2 + oxaloacetate in the intracellular. (S)-Malate:(acceptor) oxidoreductase (EC 1.1.5.4, 1.1.99.16), encoded by CDHC04_1413.
- H(+) + CO(2) + phosphoenolpyruvate + IDP <=> ITP(3-) + oxaloacetate in the intracellular. ITP:oxaloacetate carboxy-lyase (adding ITP; phosphoenolpyruvate-forming) (EC 4.1.1.32, 4.1.1.49), encoded by CDHC04_2094 or CDHC04_1038.
- H(+) + oxaloacetate + phosphate <=> CO(2) + H2O + phosphoenolpyruvate in the intracellular. phosphate:oxaloacetate carboxy-lyase (adding phosphate;phosphoenolpyruvate-forming) (EC 4.1.1.31), encoded by CDHC04_1038 or CDHC04_2094.
- H(+) + oxaloacetate <=> CO(2) + pyruvate in the intracellular. oxaloacetate carboxy-lyase (pyruvate-forming) (EC 1.1.1.38, 1.1.1.40, 4.1.1.-, 4.1.1.3), encoded by CDHC04_0666 or CDHC04_0553 or MetaCyc_GHZI_685_MONOMER or MetaCyc_GHZI_1055_MONOMER.
- H2O + pyruvate + Ubiquinone <=> CO(2) + acetate + Ubiquinol in the intracellular. pyruvate:ubiquinone oxidoreductase (EC 1.2.5.1), encoded by CDHC04_1831.
- acetyl phosphate(2-) + ADP <=> acetate + ATP in the intracellular. ATP:acetate phosphotransferase (EC 2.7.2.1, 2.7.2.15), encoded by CDHC04_1976 or MetaCyc_GHZI_2033_MONOMER.
- H2O + acetyl phosphate(2-) <=> H(+) + acetate + phosphate in the intracellular. Acetyl phosphate phosphohydrolase (EC 3.6.1.7), encoded by CDHC04_1454.
- acetyl phosphate(2-) + phosphate <=> diphosphate(3-) + acetate in the intracellular. diphosphate:acetate phosphotransferase (EC 2.7.2.12), encoded by CDHC04_1976.
- H2O + NADP(+) + acetaldehyde <=> 2 H(+) + acetate + NADPH in the intracellular. Acetaldehyde:NADP+ oxidoreductase (EC 1.2.1.3, 1.2.1.4, 1.2.1.5), no gene assigned.
- H2O + acetaldehyde + NAD(+) <=> 2 H(+) + NADH(2-) + acetate in the intracellular. Acetaldehyde:NAD+ oxidoreductase (EC 1.17.1.4, 1.2.1.18, 1.2.1.19, 1.2.1.21, 1.2.1.22, 1.2.1.24, 1.2.1.28, 1.2.1.3, 1.2.1.31, 1.2.1.32, 1.2.1.36, 1.2.1.39, 1.2.1.41, 1.2.1.46, 1.2.1.47, 1.2.1.48, 1.2.1.5, 1.2.1.69, 1.2.1.8, 1.5.1.12), encoded by MetaCyc_GHZI_2097_MONOMER or MetaCyc_GHZI_2299_MONOMER.
- H(+) + NADH(2-) + pyruvate <=> (R)-lactate + NAD(+) in the intracellular. (R)-Lactate:NAD+ oxidoreductase (EC 1.1.1.28), encoded by MetaCyc_GHZI_1047_MONOMER.
- NAD(+) + (S)-malate <=> NADH(2-) + CO(2) + pyruvate in the intracellular. (S)-malate:NAD+ oxidoreductase (decarboxylating) (EC 1.1.1.38, 1.1.1.39, 1.1.1.40, 4.1.1.3), encoded by MetaCyc_GHZI_1735_MONOMER.
- H(+) + CO(2) + reduced ferredoxin + acetyl-CoA(4-) <=> CoA + oxidized ferredoxin + pyruvate in the intracellular. pyruvate:ferredoxin 2-oxidoreductase (CoA-acetylating) (EC 1.2.7.-, 1.2.7.1), encoded by CDHC04_0278 or CDHC04_0291 or CDHC04_0552 or CDHC04_1585.
- pyruvate + ATP <=> H(+) + ADP + phosphoenolpyruvate in the intracellular. ATP:pyruvate 2-O-phosphotransferase (EC 2.7.1.40), encoded by CDHC04_1466 or CDHC04_1676 or MetaCyc_GHZI_1504_MONOMER.
- pyruvate + ribonucleoside triphosphate <=> ribonucleoside diphosphate + phosphoenolpyruvate in the intracellular. NTP:pyruvate O2-phosphotransferase (EC 2.7.1.40), encoded by CDHC04_1466.
- CO(2) + ADP + phosphoenolpyruvate <=> ATP + oxaloacetate in the intracellular. ATP:oxaloacetate carboxy-lyase (transphosphorylating;phosphoenolpyruvate-forming) (EC 4.1.1.49), encoded by CDHC04_1038 or CDHC04_2094 or MetaCyc_GHZI_1067_MONOMER or MetaCyc_GHZI_2155_MONOMER.
- H(+) + oxaloacetate + NADPH <=> NADP(+) + (S)-malate in the intracellular. (S)-malate:NADP+ oxidoreductase (EC 1.1.1.299, 1.1.1.82), encoded by CDHC04_1694 or MetaCyc_GHZI_1735_MONOMER.
- CO(2) + pyruvate + NADPH <=> NADP(+) + (S)-malate in the intracellular. (S)-Malate:NADP+ oxidoreductase(oxaloacetate-decarboxylating) (EC 1.1.1.38, 1.1.1.39, 1.1.1.40, 4.1.1.3), encoded by MetaCyc_GHZI_1735_MONOMER.
- CO(2) + phosphoenolpyruvate + phosphate <=> diphosphate(3-) + oxaloacetate in the intracellular. diphosphate:oxaloacetate carboxy-lyase (transphosphorylating;phosphoenolpyruvate-forming) (EC 4.1.1.38), encoded by MetaCyc_GHZI_1067_MONOMER or MetaCyc_GHZI_2155_MONOMER.
- H2O + pyruvate + ATP <=> 2 H(+) + AMP + phosphoenolpyruvate + phosphate in the intracellular. ATP:pyruvate,water phosphotransferase (EC 2.7.9.2), encoded by CDHC04_1466.
- H(+) + NADH(2-) + acetyl-CoA(4-) <=> CoA + acetaldehyde + NAD(+) in the intracellular. acetaldehyde:NAD+ oxidoreductase (CoA-acetylating) (EC 1.2.1.10), encoded by MetaCyc_GHZI_2097_MONOMER or MetaCyc_GHZI_2299_MONOMER.
- succinate(2-) + Ubiquinone <=> Ubiquinol + fumarate(2-) in the intracellular. Succinate:ubiquinone oxidoreductase (EC 1.3.5.1), encoded by CDHC04_0280 or CDHC04_0281 or CDHC04_0282.

Genes: CDHC04_1585, CDHC04_1015, CDHC04_1016, CDHC04_0278, CDHC04_0552, MetaCyc_GHZI_1624_MONOMER, MetaCyc_GHZI_1887_MONOMER, CDHC04_0337, CDHC04_2165, MetaCyc_GHZI_351_MONOMER, MetaCyc_GHZI_2226_MONOMER, CDHC04_1466, CDHC04_1676, MetaCyc_GHZI_1504_MONOMER, CDHC04_1551, CDHC04_2094, CDHC04_1038, MetaCyc_GHZI_1067_MONOMER, MetaCyc_GHZI_2155_MONOMER, CDHC04_0852, MetaCyc_GHZI_877_MONOMER, CDHC04_1694, CDHC04_0553, CDHC04_0666, MetaCyc_GHZI_571_MONOMER, CDHC04_0183, MetaCyc_GHZI_195_MONOMER, CDHC04_1977, MetaCyc_GHZI_2034_MONOMER, CDHC04_1976, MetaCyc_GHZI_2033_MONOMER, MetaCyc_GHZI_685_MONOMER, MetaCyc_GHZI_1055_MONOMER, CDHC04_0291, MetaCyc_GHZI_304_MONOMER, MetaCyc_GHZI_305_MONOMER, CDHC04_1413, CDHC04_1831, CDHC04_0715, CDHC04_0556, CDHC04_1454, CDHC04_0280, CDHC04_0281, CDHC04_0282, MetaCyc_GHZI_1735_MONOMER, MetaCyc_GHZI_1047_MONOMER, MetaCyc_GHZI_777_MONOMER, MetaCyc_GHZI_2097_MONOMER, MetaCyc_GHZI_2299_MONOMER